L-phenylalanine degradation III in an organism or community that the file does not name
Subsystem of Mada106 (Talon-Jost/SynCom), a genome-scale metabolic model of an organism or community that the file does not name. It holds 24 reactions and 7 genes.

reaction | equation | compartment | EC | gene rule | PMID
L-Tryptophan:2-oxoglutarate aminotransferase | 2-Oxoglutarate + L-Tryptophan ⇌ L-Glutamate + Indolepyruvate | cytosol | 2.6.1.1, 2.6.1.57, 2.6.1.27 | gnl_DSMZ_unitig_0_quiver_consensus_525012_523801 | -
L-Phenylalanine:2-oxoglutarate aminotransferase | 2-Oxoglutarate + L-Phenylalanine ⇌ L-Glutamate + Phenylpyruvate | cytosol | 2.6.1.1, 2.6.1.57, 2.6.1.27 | gnl_DSMZ_unitig_0_quiver_consensus_525012_523801 | -
5-Hydroxy-L-tryptophan:2-oxoglutarate aminotransferase | 2-Oxoglutarate + 5-Hydroxy-L-tryptophan ⇌ L-Glutamate + 5-Hydroxyindolepyruvate | cytosol | 2.6.1.1, 2.6.1.57, 2.6.1.27 | gnl_DSMZ_unitig_0_quiver_consensus_525012_523801 | -
L-phenylalanine:pyruvate aminotransferase | Pyruvate + L-Phenylalanine ⇌ L-Alanine + Phenylpyruvate | cytosol | 2.6.1.58 | - | -
L-tyrosine:pyruvate aminotransferase | Pyruvate + L-Tyrosine ⇌ L-Alanine + p-hydroxyphenylpyruvate | cytosol | 2.6.1.58 | - | -
phenylpyruvate carboxy-lyase (phenylacetaldehyde-forming) | H+ + Phenylpyruvate → CO2 + alpha-Tolualdehyde | cytosol | 4.1.1.43 | gnl_DSMZ_unitig_0_quiver_consensus_2817592_2816633 | -
Phenylethylalcohol:NAD+ oxidoreductase | NAD + 2-phenylethanol ⇌ H+ + NADH + alpha-Tolualdehyde | cytosol | 1.1.1.1 | gnl_DSMZ_unitig_0_quiver_consensus_2879521_2878382 | -
3-(indol-3-yl)pyruvate carboxy-lyase [(2-indol-3-yl)acetaldehyde-forming] | H+ + Indolepyruvate → CO2 + Indoleacetaldehyde | cytosol | 4.1.1.43 | gnl_DSMZ_unitig_0_quiver_consensus_2817592_2816633 | -
Ethanol:NAD+ oxidoreductase | NAD + Ethanol ⇌ H+ + NADH + Acetaldehyde | cytosol | 1.1.1.1 | gnl_DSMZ_unitig_0_quiver_consensus_2879521_2878382 | -
Glycerol:NAD+ oxidoreductase | NAD + Glycerol ⇌ H+ + NADH + D-Glyceraldehyde | cytosol | 1.1.1.21, 1.1.1.139 | gnl_DSMZ_unitig_0_quiver_consensus_2879521_2878382 or gnl_DSMZ_unitig_0_quiver_consensus_3015558_3014731 or gnl_DSMZ_unitig_0_quiver_consensus_3145534_3146394 | -
Retinol:NAD+ oxidoreductase | NAD + Retinol ⇌ H+ + NADH + Retinal | cytosol | 1.1.1.105 | gnl_DSMZ_unitig_0_quiver_consensus_251566_252099 or gnl_DSMZ_unitig_0_quiver_consensus_2879521_2878382 | -
Propane-1,3-diol:NAD+ 1-oxidoreductase | H+ + NADH + Propanal ⇌ NAD + Optal | cytosol | 1.1.1.202 | gnl_DSMZ_unitig_0_quiver_consensus_2871294_2872535 or gnl_DSMZ_unitig_0_quiver_consensus_2879521_2878382 | -
4-Hydroxyphenylethanol:NAD+ oxidoreductase | NAD + Tyrosol ⇌ H+ + NADH + 4-Hydroxyphenylacetaldehyde | cytosol | 1.1.1.1 | gnl_DSMZ_unitig_0_quiver_consensus_2879521_2878382 | -
rxn03282 | NAD + 5beta-Cholestane-3alpha,7alpha,26-triol ⇌ H+ + NADH + 3alpha,7alpha-Dihydroxy-5beta-cholestan-26-al | cytosol | 1.1.1.1 | gnl_DSMZ_unitig_0_quiver_consensus_2879521_2878382 | -
3,4-Dihydroxyphenylethyleneglycol:NAD+ oxidoreductase | NAD + 3,4-Dihydroxyphenylethyleneglycol ⇌ H+ + NADH + 3,4-Dihydroxymandelaldehyde | cytosol | 1.1.1.1 | gnl_DSMZ_unitig_0_quiver_consensus_2879521_2878382 | -
3-Methylbutanol:NAD(P) oxidoreductase | NAD + Isoamyl alcohol ⇌ H+ + NADH + 3-Methylbutanal | cytosol | 1.1.1.1 | gnl_DSMZ_unitig_0_quiver_consensus_2879521_2878382 | -
1-hydroxymethylnaphthalene:NAD+ oxidoreductase | NAD + 1-Naphthalenemethanol ⇌ H+ + NADH + 1-Naphthaldehyde | cytosol | 1.1.1.1 | gnl_DSMZ_unitig_0_quiver_consensus_2879521_2878382 | -
(2-naphthyl)methanol:NAD+ oxidoreductase | NAD + (2-Naphthyl)methanol ⇌ H+ + NADH + 2-Naphthaldehyde | cytosol | 1.1.1.1 | gnl_DSMZ_unitig_0_quiver_consensus_2879521_2878382 | -
Trichloroethanol:NAD+ oxidoreductase | H+ + NADH + Chloral hydrate → H2O + NAD + Trichloroethanol | cytosol | 1.1.1.1 | gnl_DSMZ_unitig_0_quiver_consensus_2879521_2878382 | -
alcophosphamide:NAD+ oxidoreductase | H+ + NADH + Aldophosphamide ⇌ NAD + Alcophosphamide | cytosol | 1.1.1.1 | gnl_DSMZ_unitig_0_quiver_consensus_2879521_2878382 | -
2-phenyl-1,3-propanediol monocarbamate:NAD+ oxidoreductase | NAD + 2-Phenyl-1,3-propanediol monocarbamate ⇌ H+ + NADH + 3-Carbamoyl-2-phenylpropionaldehyde | cytosol | 1.1.1.1 | gnl_DSMZ_unitig_0_quiver_consensus_2879521_2878382 | -
4-hydroxy-5-phenyltetrahydro-1,3-oxazin-2-one:NAD+ oxidoreductase | NAD + 4-Hydroxy-5-phenyltetrahydro-1,3-oxazin-2-one ⇌ H+ + NADH + 5-Phenyl-1,3-oxazinane-2,4-dione | cytosol | 1.1.1.1 | gnl_DSMZ_unitig_0_quiver_consensus_2879521_2878382 | -
trans-3-Chloro-2-propene-1-ol:NAD+ oxidoreductase | NAD + trans-3-Chloro-2-propene-1-ol ⇌ H+ + NADH + 3-Chloroallyl aldehyde | cytosol | 1.1.1.1 | gnl_DSMZ_unitig_0_quiver_consensus_2879521_2878382 | -
cis-3-Chloro-2-propene-1-ol:NAD+ oxidoreductase | NAD + cis-3-Chloro-2-propene-1-ol ⇌ H+ + NADH + cis-3-Chloroallyl aldehyde | cytosol | 1.1.1.1 | gnl_DSMZ_unitig_0_quiver_consensus_2879521_2878382 | -